Biosynthesis of secondary metabolites - Shinella sumterensis (part 2 of 3)
KEGG pathway ssum01110
Organism: Shinella sumterensis (Prokaryotes > Bacteria > Alphaproteobacteria > Shinella)
Genes are placed on KEGG's reference pathway by orthology. The organism may not use every step.

[Ornithine-ammonia cycle (module M00978, partly present)]
2) L-Glutamine <=> Carbamoyl phosphate. 2 ATP + L-Glutamine + HCO3- + H2O <=> 2 ADP + Orthophosphate + L-Glutamate + Carbamoyl phosphate (R00575, EC 6.3.5.5). Catalysed by carbamoyl-phosphate synthase large subunit: carB (Q9314_16705); carbamoyl-phosphate synthase small subunit: carA (Q9314_16745).
3) Carbamoyl phosphate <=> L-Citrulline. Carbamoyl phosphate + L-Ornithine <=> Orthophosphate + L-Citrulline (R01398, EC 2.1.3.3). Catalysed by ornithine carbamoyltransferase: argF (Q9314_08615), argF (Q9314_12205).
4) L-Citrulline <=> N-(L-Arginino)succinate. ATP + L-Citrulline + L-Aspartate <=> AMP + Diphosphate + N-(L-Arginino)succinate (R01954, EC 6.3.4.5). Catalysed by argininosuccinate synthase: Q9314_12565.
5) N-(L-Arginino)succinate <=> L-Arginine. N-(L-Arginino)succinate <=> Fumarate + L-Arginine (R01086, EC 4.3.2.1). Catalysed by argininosuccinate lyase: argH (Q9314_13150).
6) L-Arginine <=> CO2 + Ammonia. Reaction R13308. No gene is listed for this step.

[Pantothenate biosynthesis, valine/L-aspartate => pantothenate (module M00119, partly present)]
1) L-Valine <=> 3-Methyl-2-oxobutanoic acid. Reaction R01214 (Q9314_05760, Q9314_16580), as in step 5 of module M00019.
2) 3-Methyl-2-oxobutanoic acid <=> 2-Dehydropantoate. 5,10-Methylenetetrahydrofolate + 3-Methyl-2-oxobutanoic acid + H2O <=> Tetrahydrofolate + 2-Dehydropantoate (R01226, EC 2.1.2.11). Catalysed by 3-methyl-2-oxobutanoate hydroxymethyltransferase: panB (Q9314_17485).
3) 2-Dehydropantoate <=> (R)-Pantoate. Reaction R02472. No gene is listed for this step.
4) New starting compound: L-Aspartate <=> beta-Alanine. Reaction R00489. No gene is listed for this step.
5) (R)-Pantoate + beta-Alanine <=> Pantothenate. ATP + (R)-Pantoate + beta-Alanine <=> AMP + Diphosphate + Pantothenate (R02473, EC 6.3.2.1). Catalysed by pantoate--beta-alanine ligase: panC (Q9314_17480).

[C10-C20 isoprenoid biosynthesis, bacteria (module M00364, partly present)]
1) Dimethylallyl diphosphate + Isopentenyl diphosphate <=> Geranyl diphosphate. Dimethylallyl diphosphate + Isopentenyl diphosphate <=> Diphosphate + Geranyl diphosphate (R01658, EC 2.5.1.1). Catalysed by farnesyl diphosphate synthase: Q9314_11600.
2) Geranyl diphosphate + Isopentenyl diphosphate <=> trans,trans-Farnesyl diphosphate. Geranyl diphosphate + Isopentenyl diphosphate <=> Diphosphate + trans,trans-Farnesyl diphosphate (R02003, EC 2.5.1.10). Catalysed by farnesyl diphosphate synthase: Q9314_11600.
3) trans,trans-Farnesyl diphosphate + Isopentenyl diphosphate <=> Geranylgeranyl diphosphate. Reaction R02061. No gene is listed for this step.

[Further reactions]
- Geranylgeranyl diphosphate <=> Prephytoene diphosphate. 2 Geranylgeranyl diphosphate <=> Diphosphate + Prephytoene diphosphate (R02065, EC 2.5.1.32). Catalysed by 15-cis-phytoene synthase: Q9314_02060.
- Prephytoene diphosphate <=> 15-cis-Phytoene. Prephytoene diphosphate <=> Diphosphate + 15-cis-Phytoene (R04218, EC 2.5.1.32). Catalysed by 15-cis-phytoene synthase: Q9314_02060.
- Acetyl-CoA <=> Acetoacetyl-CoA. 2 Acetyl-CoA <=> CoA + Acetoacetyl-CoA (R00238, EC 2.3.1.9). Catalysed by acetyl-CoA C-acetyltransferase: Q9314_06550, Q9314_08515, Q9314_11570, Q9314_12165, Q9314_25515, Q9314_26955.
- (5S,6S)-6-Amino-5-hydroxycyclohexa-1,3-diene-1-carboxylate <=> (1R,6S)-6-Amino-5-oxocyclohex-2-ene-1-carboxylate (R09707, EC 5.3.3.17). Catalysed by trans-2,3-dihydro-3-hydroxyanthranilate isomerase: Q9314_17865.
- 2-Phosphoglycolate <=> Glycolate. 2-Phosphoglycolate + H2O <=> Glycolate + Orthophosphate (R01334, EC 3.1.3.18). Catalysed by phosphoglycolate phosphatase: Q9314_02245, Q9314_06835, Q9314_18585, gph (Q9314_22255).
- Glycolate + Oxygen <=> Glyoxylate + Hydrogen peroxide (R00475, EC 1.1.3.15). Catalysed by glycolate dehydrogenase FAD-linked subunit: Q9314_07015; glycolate dehydrogenase FAD-binding subunit: Q9314_07010; glycolate dehydrogenase iron-sulfur subunit: glcF (Q9314_07000).
- Hydrogen peroxide <=> Oxygen. 2 Hydrogen peroxide <=> Oxygen + 2 H2O (R00009, EC 1.11.1.6). Catalysed by catalase: catE (Q9314_20760).
- Glycine <=> L-Serine. 5,10-Methylenetetrahydrofolate + Glycine + H2O <=> Tetrahydrofolate + L-Serine (R00945, EC 2.1.2.1). Catalysed by glycine hydroxymethyltransferase: glyA (Q9314_04165).
- Hydroxypyruvate <=> D-Glycerate. D-Glycerate + NAD+ <=> Hydroxypyruvate + NADH + H+ (R01388, EC 1.1.1.26, 1.1.1.81). Catalysed by glyoxylate reductase: Q9314_08825; glyoxylate/hydroxypyruvate reductase: Q9314_10075, Q9314_23085.
- Hydroxypyruvate <=> D-Glycerate. D-Glycerate + NADP+ <=> Hydroxypyruvate + NADPH + H+ (R01392, EC 1.1.1.79, 1.1.1.81). Catalysed by glyoxylate/hydroxypyruvate reductase: Q9314_10075, Q9314_23085.
- Glycine <=> Ammonia. Glycine + Tetrahydrofolate + NAD+ <=> 5,10-Methylenetetrahydrofolate + Ammonia + CO2 + NADH + H+ (R01221, EC 1.4.1.27). Catalysed by glycine cleavage system P protein (glycine dehydrogenase): gcvP (Q9314_00265); dihydrolipoyl dehydrogenase: lpdA (Q9314_00555), lpdA (Q9314_12800), lpdA (Q9314_22250); glycine cleavage system T protein (aminomethyltransferase): gcvT (Q9314_00275), gcvT (Q9314_27220); glycine cleavage system H protein: gcvH (Q9314_00270).
- 2,5-Diamino-6-(5-phospho-D-ribosylamino)pyrimidin-4(3H)-one <=> 5-Amino-6-(5'-phosphoribosylamino)uracil. 2,5-Diamino-6-(5-phospho-D-ribosylamino)pyrimidin-4(3H)-one + H2O <=> 5-Amino-6-(5'-phosphoribosylamino)uracil + Ammonia (R03459, EC 3.5.4.26). Catalysed by diaminohydroxyphosphoribosylaminopyrimidine deaminase / 5-amino-6-(5-phosphoribosylamino)uracil reductase: ribD (Q9314_04155).
- 5-Amino-6-(5'-phosphoribosylamino)uracil <=> 5-Amino-6-(5'-phospho-D-ribitylamino)uracil. 5-Amino-6-(5'-phospho-D-ribitylamino)uracil + NADP+ <=> 5-Amino-6-(5'-phosphoribosylamino)uracil + NADPH + H+ (R03458, EC 1.1.1.193). Catalysed by diaminohydroxyphosphoribosylaminopyrimidine deaminase / 5-amino-6-(5-phosphoribosylamino)uracil reductase: ribD.
- D-Ribulose 5-phosphate <=> L-3,4-Dihydroxybutan-2-one 4-phosphate. D-Ribulose 5-phosphate <=> L-3,4-Dihydroxybutan-2-one 4-phosphate + Formate (R07281, EC 4.1.99.12). Catalysed by 3,4-dihydroxy 2-butanone 4-phosphate synthase: ribB (Q9314_21450).
- 5-Amino-6-(1-D-ribitylamino)uracil + L-3,4-Dihydroxybutan-2-one 4-phosphate <=> 6,7-Dimethyl-8-(D-ribityl)lumazine. 5-Amino-6-(1-D-ribitylamino)uracil + L-3,4-Dihydroxybutan-2-one 4-phosphate <=> 6,7-Dimethyl-8-(D-ribityl)lumazine + 2 H2O + Orthophosphate (R04457, EC 2.5.1.78). Catalysed by 6,7-dimethyl-8-ribityllumazine synthase: ribH (Q9314_04140), Q9314_17130.
- 6,7-Dimethyl-8-(D-ribityl)lumazine <=> Riboflavin. 2 6,7-Dimethyl-8-(D-ribityl)lumazine <=> Riboflavin + 5-Amino-6-(1-D-ribitylamino)uracil (R00066, EC 2.5.1.9). Catalysed by riboflavin synthase: Q9314_04150.
- Riboflavin <=> FMN. ATP + Riboflavin <=> ADP + FMN (R00549, EC 2.7.1.26). Catalysed by riboflavin kinase / FMN adenylyltransferase: Q9314_06910.
- FMN <=> FAD. ATP + FMN <=> Diphosphate + FAD (R00161, EC 2.7.7.2). Catalysed by riboflavin kinase / FMN adenylyltransferase: Q9314_06910.
- Demethylmenaquinol <=> Menaquinol. Demethylmenaquinol + S-Adenosyl-L-methionine <=> Menaquinol + S-Adenosyl-L-homocysteine (R09736, EC 2.1.1.163). Catalysed by demethylmenaquinone methyltransferase / 2-methoxy-6-polyprenyl-1,4-benzoquinol methylase: ubiE.
- D-Mannose 6-phosphate <=> D-Mannose 1-phosphate (R01818, EC 5.4.2.8). Catalysed by phosphomannomutase: Q9314_09835.
- D-Mannose 1-phosphate <=> GDP-mannose. GTP + D-Mannose 1-phosphate <=> Diphosphate + GDP-mannose (R00885, EC 2.7.7.13). Catalysed by mannose-1-phosphate guanylyltransferase: Q9314_12860.
- L-Galactose <=> L-Galactono-1,4-lactone. L-Galactose + NAD+ <=> L-Galactono-1,4-lactone + NADH + H+ (R07675, EC 1.1.1.122). Catalysed by D-threo-aldose 1-dehydrogenase: Q9314_10515.
- Glycine <=> 5-Aminolevulinate. Succinyl-CoA + Glycine <=> 5-Aminolevulinate + CoA + CO2 (R00830, EC 2.3.1.37). Catalysed by 5-aminolevulinate synthase: hemA (Q9314_13435).
- Anthraniloyl-CoA <=> 2-Methylquinolin-4-ol. Anthraniloyl-CoA + 2 Malonyl-CoA <=> 2-Methylquinolin-4-ol + 3 CO2 + 3 CoA (R12049, EC 2.3.1.-). Catalysed by acyl carrier protein: Q9314_04440.
- Indoleglycerol phosphate <=> Indole. Indoleglycerol phosphate <=> Indole + D-Glyceraldehyde 3-phosphate (R02340, EC 4.2.1.20). Catalysed by tryptophan synthase alpha chain: trpA; tryptophan synthase beta chain: trpB.
- L-Methionine <=> S-Adenosyl-L-methionine. Orthophosphate + Diphosphate + S-Adenosyl-L-methionine <=> ATP + L-Methionine + H2O (R00177, EC 2.5.1.6). Catalysed by S-adenosylmethionine synthetase: metK (Q9314_09180).
- L-Arogenate <=> L-Phenylalanine. L-Arogenate <=> L-Phenylalanine + H2O + CO2 (R00691, EC 4.2.1.51). Catalysed by prephenate dehydratase: Q9314_08110.
- 3-Dehydroshikimate <=> 3,4-Dihydroxybenzoate. 3-Dehydroshikimate <=> 3,4-Dihydroxybenzoate + H2O (R01627, EC 4.2.1.118). Catalysed by 3-dehydroshikimate dehydratase: Q9314_13740.
- L-Glutamate + L-Cysteine => gamma-L-Glutamyl-L-cysteine. ATP + L-Glutamate + L-Cysteine <=> ADP + Orthophosphate + gamma-L-Glutamyl-L-cysteine (R00894, EC 6.3.2.2). Catalysed by glutamate---cysteine ligase: Q9314_07055.
- trans,trans-Farnesyl diphosphate <=> di-trans,poly-cis-Undecaprenyl diphosphate. trans,trans-Farnesyl diphosphate + 8 Isopentenyl diphosphate <=> di-trans,poly-cis-Undecaprenyl diphosphate + 8 Diphosphate (R06447, EC 2.5.1.31). Catalysed by undecaprenyl diphosphate synthase: Q9314_01880.
- trans,trans-Farnesyl diphosphate <=> all-trans-Octaprenyl diphosphate. trans,trans-Farnesyl diphosphate + 5 Isopentenyl diphosphate <=> all-trans-Octaprenyl diphosphate + 5 Diphosphate (R09248, EC 2.5.1.90). Catalysed by octaprenyl-diphosphate synthase: Q9314_06685.
- Acyl-carrier protein + Malonyl-CoA <=> Malonyl-[acyl-carrier protein]. Malonyl-CoA + Acyl-carrier protein <=> CoA + Malonyl-[acyl-carrier protein] (R01626, EC 2.3.1.39). Catalysed by [acyl-carrier-protein] S-malonyltransferase: fabD (Q9314_04450).
- Acetyl-CoA <=> Malonyl-CoA. ATP + Acetyl-CoA + HCO3- <=> ADP + Orthophosphate + Malonyl-CoA (R00742, EC 6.4.1.2). Catalysed by acetyl-CoA carboxylase, biotin carboxylase subunit: accC (Q9314_03365), Q9314_26420; acetyl-CoA carboxylase carboxyl transferase subunit alpha: Q9314_13300; acetyl-CoA carboxylase carboxyl transferase subunit beta: accD (Q9314_10450); acetyl-CoA carboxylase biotin carboxyl carrier protein: accB (Q9314_03360), Q9314_26415; acetyl-CoA/propionyl-CoA/long-chain acyl-CoA carboxylase, biotin carboxylase, biotin carboxyl carrier protein: Q9314_21640.
- Acetaldehyde <=> Acetate. Acetaldehyde + NAD+ + H2O <=> Acetate + NADH + H+ (R00710, EC 1.2.1.3). Catalysed by aldehyde dehydrogenase (NAD+): Q9314_19020, Q9314_19125, Q9314_20685, Q9314_23440, Q9314_25460, Q9314_25640, Q9314_27155.
- Acetate <=> Acetyl-CoA. ATP + Acetate + CoA <=> AMP + Diphosphate + Acetyl-CoA (R00235, EC 6.2.1.1). Catalysed by acetyl-CoA synthetase: acs (Q9314_10675), Q9314_12945.
- cis-beta-D-Glucosyl-2-hydroxycinnamate <=> cis-2-Hydroxycinnamate. cis-beta-D-Glucosyl-2-hydroxycinnamate + H2O <=> cis-2-Hydroxycinnamate + D-Glucose (R04998, EC 3.2.1.21). Catalysed by beta-glucosidase: Q9314_24355; beta-glucosidase: Q9314_14370.
- Acetaldehyde <=> Acetate. Acetaldehyde + NADP+ + H2O <=> Acetate + NADPH + H+ (R00711, EC 1.2.1.-). Catalysed by aldehyde dehydrogenase: Q9314_16495.
- Malonyl-CoA <=> Dodecanoyl-[acyl-carrier protein]. Malonyl-CoA + Acetyl-CoA <=> Dodecanoyl-[acyl-carrier protein] (R11671). Catalysed by 3-oxoacyl-[acyl-carrier protein] reductase: fabG (Q9314_04445), Q9314_05290, Q9314_13040, Q9314_13045, Q9314_13520, Q9314_20840, Q9314_21710, Q9314_22835, Q9314_23870, Q9314_24600, Q9314_24785, Q9314_25465, Q9314_26455, Q9314_26460, Q9314_27265, Q9314_28015; enoyl-[acyl-carrier protein] reductase I: fabI (Q9314_06500), fabI (Q9314_07995), fabI (Q9314_12290); [acyl-carrier-protein] S-malonyltransferase: fabD.
- L-Aspartate <=> Oxaloacetate. L-Aspartate + 2-Oxoglutarate <=> Oxaloacetate + L-Glutamate (R00355, EC 2.6.1.1). Catalysed by aspartate aminotransferase: Q9314_11375, Q9314_16630, Q9314_23715.
- Oxaloacetate <=> Phosphoenolpyruvate. ATP + Oxaloacetate <=> ADP + Phosphoenolpyruvate + CO2 (R00341, EC 4.1.1.49). Catalysed by phosphoenolpyruvate carboxykinase (ATP): Q9314_10380.
- Phosphoenolpyruvate + Glycerone <=> Pyruvate + Glycerone phosphate (R01012, EC 2.7.1.121). Catalysed by phosphoenolpyruvate---glycerone phosphotransferase subunit DhaK: Q9314_23255, Q9314_26320, Q9314_26330.
- Glycerone phosphate <=> sn-Glycerol 1-phosphate. sn-Glycerol 1-phosphate + NAD+ <=> Glycerone phosphate + NADH + H+ (R05679, EC 1.1.1.261). Catalysed by glycerol-1-phosphate dehydrogenase [NAD(P)+]: Q9314_22120.
- Glycerone phosphate <=> sn-Glycerol 1-phosphate. sn-Glycerol 1-phosphate + NADP+ <=> Glycerone phosphate + NADPH + H+ (R05680, EC 1.1.1.261). Catalysed by glycerol-1-phosphate dehydrogenase [NAD(P)+]: Q9314_22120.
- Pyruvate <=> Phosphoenolpyruvate. ATP + Pyruvate <=> ADP + Phosphoenolpyruvate (R00200, EC 2.7.1.40). Catalysed by pyruvate kinase: pyk (Q9314_14810).
- Pyruvate <=> Acetyl-CoA. Pyruvate + CoA + NAD+ <=> Acetyl-CoA + CO2 + NADH + H+ (R00209, EC 1.2.1.104). Catalysed by pyruvate dehydrogenase E1 component subunit alpha: pdhA (Q9314_00530); pyruvate dehydrogenase E1 component subunit beta: Q9314_00535, Q9314_19830; dihydrolipoyl dehydrogenase: lpdA; pyruvate dehydrogenase E2 component (dihydrolipoyllysine-residue acetyltransferase): Q9314_00540.
- Sinapyl alcohol <=> Syringyl lignin (R03919, EC 1.11.1.21). Catalysed by catalase-peroxidase: katG (Q9314_21660).
- L-Tyrosine <=> 3-(4-Hydroxyphenyl)pyruvate. L-Tyrosine + 2-Oxoglutarate <=> 3-(4-Hydroxyphenyl)pyruvate + L-Glutamate (R00734, EC 2.6.1.1, 2.6.1.57, 2.6.1.9). Catalysed by aspartate aminotransferase: Q9314_11375, Q9314_16630, Q9314_23715; histidinol-phosphate aminotransferase: Q9314_05175, hisC; aromatic-amino-acid transaminase: Q9314_09645.
- Coniferyl alcohol <=> Guaiacyl lignin (R02596, EC 1.11.1.21). Catalysed by catalase-peroxidase: katG.
- 4-Coumaryl alcohol <=> p-Hydroxyphenyl lignin (R04007, EC 1.11.1.21). Catalysed by catalase-peroxidase: katG.
- Dimethylallyl diphosphate <=> tRNA containing 6-isopentenyladenosine. Dimethylallyl diphosphate + tRNA adenine <=> Diphosphate + tRNA containing 6-isopentenyladenosine (R01122, EC 2.5.1.75). Catalysed by tRNA dimethylallyltransferase: miaA (Q9314_17725).
- Dimethylallyl diphosphate <=> 1-Hydroxy-2-methyl-2-butenyl 4-diphosphate. Dimethylallyl diphosphate + 2 Oxidized ferredoxin + H2O <=> 1-Hydroxy-2-methyl-2-butenyl 4-diphosphate + 2 Reduced ferredoxin + 2 H+ (R08210, EC 1.17.7.4). Catalysed by 4-hydroxy-3-methylbut-2-en-1-yl diphosphate reductase: ispH.
- Menaquinone <=> Menaquinol. Menaquinone + H+ + NADH <=> Menaquinol + NAD+ (R02964, EC 1.6.5.2). Catalysed by NAD(P)H dehydrogenase (quinone): Q9314_04935, Q9314_10965, Q9314_13030; NAD(P)H dehydrogenase (quinone): wrbA (Q9314_00875); NAD(P)H dehydrogenase (quinone): Q9314_17800.
- Isochorismate <=> Salicylate. Isochorismate <=> Salicylate + Pyruvate (R06602, EC 4.2.99.21). Catalysed by isochorismate pyruvate lyase: Q9314_08335.
- Phylloquinol <=> Phylloquinone. Phylloquinone + NADH + H+ <=> Phylloquinol + NAD+ (R03816, EC 1.6.5.2). Catalysed by NAD(P)H dehydrogenase (quinone): Q9314_04935, Q9314_10965, Q9314_13030; NAD(P)H dehydrogenase (quinone): wrbA; NAD(P)H dehydrogenase (quinone): Q9314_17800.
- Diacetyl <=> (S)-Acetoin. Diacetyl + NADH + H+ <=> (S)-Acetoin + NAD+ (R09078, EC 1.1.1.304). Catalysed by meso-butanediol dehydrogenase / (S,S)-butanediol dehydrogenase / diacetyl reductase: Q9314_23785.
- 2-Oxoglutarate <=> Succinyl-CoA. 2-Oxoglutarate + CoA + NAD+ <=> Succinyl-CoA + CO2 + NADH + H+ (R08549, EC 1.2.1.105). Catalysed by 2-oxoglutarate dehydrogenase E1 component: Q9314_12770; dihydrolipoyl dehydrogenase: lpdA; 2-oxoglutarate dehydrogenase E2 component (dihydrolipoamide succinyltransferase): odhB (Q9314_12775).
- L-Glutamate <=> 2-Oxoglutarate. 2 L-Glutamate + NADP+ <=> L-Glutamine + 2-Oxoglutarate + NADPH + H+ (R00114, EC 1.4.1.13). Catalysed by glutamate synthase (NADPH) large chain: gltB (Q9314_14700); glutamate synthase (NADPH) small chain: Q9314_14705.
- L-Glutamate <=> L-Glutamyl 5-phosphate. ATP + L-Glutamate <=> ADP + L-Glutamyl 5-phosphate (R00239, EC 2.7.2.11). Catalysed by glutamate 5-kinase: proB (Q9314_10835).
- L-Glutamate <=> N-Acetyl-L-glutamate. Acetyl-CoA + L-Glutamate <=> CoA + N-Acetyl-L-glutamate (R00259, EC 2.3.1.1). Catalysed by glutamate N-acetyltransferase / amino-acid N-acetyltransferase: argJ (Q9314_12920).
- N-Acetyl-L-glutamate <=> N-Acetyl-L-glutamate 5-phosphate. ATP + N-Acetyl-L-glutamate <=> ADP + N-Acetyl-L-glutamate 5-phosphate (R02649, EC 2.7.2.8). Catalysed by acetylglutamate kinase: argB (Q9314_09080).
- Uroporphyrinogen I <=> Coproporphyrinogen I. Uroporphyrinogen I <=> Coproporphyrinogen I + 4 CO2 (R04972, EC 4.1.1.37). Catalysed by uroporphyrinogen decarboxylase: hemE.
- Heme <=> Heme O. Heme + H2O + trans,trans-Farnesyl diphosphate <=> Heme O + Diphosphate (R07411, EC 2.5.1.141). Catalysed by heme o synthase: Q9314_06445.
- Heme O <=> Heme A. Heme O + H2O + 2 Acceptor <=> Heme A + 2 Reduced acceptor (R07412, EC 1.17.99.9). Catalysed by heme a synthase: Q9314_04025.
- Heme <=> Biliverdin-IX-delta. Heme + 3 Reduced acceptor + 3 Oxygen <=> Biliverdin-IX-delta + CO + Fe2+ + 3 Acceptor + 3 H2O (R11816, EC 1.14.99.58). Catalysed by heme oxygenase (biliverdin-IX-beta and delta-forming): Q9314_16150.
- 3-Phospho-D-glycerate <=> 3-Phospho-D-glyceroyl phosphate. ATP + 3-Phospho-D-glycerate <=> ADP + 3-Phospho-D-glyceroyl phosphate (R01512, EC 2.7.2.3). Catalysed by phosphoglycerate kinase: Q9314_14915.
- 3-Phospho-D-glycerate <=> 3-Phosphonooxypyruvate. 3-Phospho-D-glycerate + NAD+ <=> 3-Phosphonooxypyruvate + NADH + H+ (R01513, EC 1.1.1.95). Catalysed by D-3-phosphoglycerate dehydrogenase / 2-oxoglutarate reductase: serA (Q9314_15100), Q9314_20035, Q9314_20820, Q9314_24070, Q9314_25300.
- L-Serine <=> Pyruvate. L-Serine <=> Pyruvate + Ammonia (R00220, EC 4.3.1.17, 4.3.1.19). Catalysed by L-serine dehydratase: Q9314_00315; threonine dehydratase: ilvA (Q9314_00730), eutB (Q9314_20890).
- L-Serine <=> O-Phospho-L-serine. O-Phospho-L-serine + H2O <=> L-Serine + Orthophosphate (R00582, EC 3.1.3.3). Catalysed by phosphoserine phosphatase: serB (Q9314_17720).
- O-Phospho-L-serine <=> 3-Phosphonooxypyruvate. O-Phospho-L-serine + 2-Oxoglutarate <=> 3-Phosphonooxypyruvate + L-Glutamate (R04173, EC 2.6.1.52). Catalysed by phosphoserine aminotransferase: Q9314_15095.
- L-Cystathionine <=> L-Homocysteine. L-Cystathionine + H2O <=> L-Homocysteine + Ammonia + Pyruvate (R01286, EC 4.4.1.13). Catalysed by cysteine-S-conjugate beta-lyase: Q9314_01980.
- L-Homocysteine <=> L-Methionine. 5-Methyltetrahydrofolate + L-Homocysteine <=> Tetrahydrofolate + L-Methionine (R00946, EC 2.1.1.13). Catalysed by 5-methyltetrahydrofolate--homocysteine methyltransferase: metH (Q9314_11455), Q9314_17945, bmt (Q9314_18040).
- 2-(2'-Methylthio)ethylmalic acid <=> 3-(2'-Methylthio)ethylmalic acid (R08620, EC 4.2.1.170). Catalysed by 3-isopropylmalate/(R)-2-methylmalate dehydratase large subunit: leuC.
- 2-Oxo-5-methylthiopentanoic acid <=> Homomethionine. 2-Oxo-5-methylthiopentanoic acid + L-Amino acid <=> Homomethionine + 2-Oxo acid (R08622, EC 2.6.1.-). Catalysed by branched-chain amino acid aminotransferase: Q9314_05760, Q9314_16580.
- L-Homocysteine <=> L-Methionine. 5-Methyltetrahydropteroyltri-L-glutamate + L-Homocysteine <=> Tetrahydropteroyltri-L-glutamate + L-Methionine (R04405, EC 2.1.1.14). Catalysed by 5-methyltetrahydropteroyltriglutamate--homocysteine methyltransferase: Q9314_24755.
- D-Glycerate <=> 2-Phospho-D-glycerate. D-Glycerate + ATP <=> 2-Phospho-D-glycerate + ADP (R08572, EC 2.7.1.165). Catalysed by glycerate 2-kinase: Q9314_10130.
- 2-Phospho-D-glycerate <=> Phosphoenolpyruvate. 2-Phospho-D-glycerate <=> Phosphoenolpyruvate + H2O (R00658, EC 4.2.1.11). Catalysed by enolase 1/2/3: eno (Q9314_00520).
- 2-Phospho-D-glycerate <=> 3-Phospho-D-glycerate (R01518, EC 5.4.2.11). Catalysed by 2,3-bisphosphoglycerate-dependent phosphoglycerate mutase: Q9314_10125.
- Ammonia <=> Carbamoyl phosphate. ATP + Ammonia + HCO3- <=> ADP + Carbamoyl phosphate + H2O (R00150, EC 2.7.2.2). Catalysed by carbamate kinase: arcC (Q9314_12200).
- Ammonia <=> L-Glutamine. L-Glutamine + H2O <=> L-Glutamate + Ammonia (R00256, EC 3.5.1.2, 6.3.5.5). Catalysed by glutaminase: Q9314_00035; carbamoyl-phosphate synthase large subunit: carB; carbamoyl-phosphate synthase small subunit: carA; phosphoribosylformylglycinamidine synthase subunit PurQ / glutaminase: purQ (Q9314_00095).
- L-Proline <=> (S)-1-Pyrroline-5-carboxylate. L-Proline + NAD+ <=> (S)-1-Pyrroline-5-carboxylate + NADH + H+ (R01248, EC 1.5.1.2). Catalysed by pyrroline-5-carboxylate reductase: proC (Q9314_16550), Q9314_19750, proC (Q9314_19840), Q9314_23645.
- L-Proline <=> (S)-1-Pyrroline-5-carboxylate. L-Proline + NADP+ <=> (S)-1-Pyrroline-5-carboxylate + NADPH + H+ (R01251, EC 1.5.1.2). Catalysed by pyrroline-5-carboxylate reductase: proC, Q9314_19750, Q9314_23645.
- L-Proline <=> (S)-1-Pyrroline-5-carboxylate. L-Proline + Quinone <=> (S)-1-Pyrroline-5-carboxylate + Hydroquinone (R01253, EC 1.5.5.2). Catalysed by RHH-type transcriptional regulator, proline utilization regulon repressor / proline dehydrogenase / delta 1-pyrroline-5-carboxylate dehydrogenase: putA (Q9314_22330).
- ATP + Glycerol <=> ADP + sn-Glycerol 3-phosphate (R00847, EC 2.7.1.30). Catalysed by glycerol kinase: glpK (Q9314_16020), Q9314_23775.
- ATP + Glycerone <=> ADP + Glycerone phosphate (R01011, EC 2.7.1.29). Catalysed by glycerone kinase: Q9314_13010.
- Links D-Glyceraldehyde and D-Glycerate. D-Glyceraldehyde + NAD+ + H2O <=> D-Glycerate + NADH + H+ (R01752, EC 1.2.1.3). Catalysed by aldehyde dehydrogenase (NAD+): Q9314_19020, Q9314_19125, Q9314_20685, Q9314_23440, Q9314_25460, Q9314_25640, Q9314_27155.
- CDP-diacylglycerol <=> Phosphatidylserine. CDP-diacylglycerol + L-Serine <=> CMP + Phosphatidylserine (R01800, EC 2.7.8.8). Catalysed by CDP-diacylglycerol---serine O-phosphatidyltransferase: pssA (Q9314_04545).
- Phosphatidylserine <=> Phosphatidylethanolamine. Phosphatidylserine <=> Phosphatidylethanolamine + CO2 (R02055, EC 4.1.1.65). Catalysed by phosphatidylserine decarboxylase: Q9314_04550.
- Phosphatidate <=> CDP-diacylglycerol. CTP + Phosphatidate <=> Diphosphate + CDP-diacylglycerol (R01799, EC 2.7.7.41). Catalysed by phosphatidate cytidylyltransferase: Q9314_01875, Q9314_21910.
- CDP-diacylglycerol <=> Phosphatidylcholine. CDP-diacylglycerol + Choline <=> CMP + Phosphatidylcholine (R05794, EC 2.7.8.24). Catalysed by phosphatidylcholine synthase: pcs (Q9314_00900).
- Phosphatidate <=> 1-Acyl-sn-glycerol 3-phosphate. Phosphatidate + CoA <=> 1-Acyl-sn-glycerol 3-phosphate + Acyl-CoA (R02241, EC 2.3.1.51). Catalysed by 1-acyl-sn-glycerol-3-phosphate acyltransferase: Q9314_13200.
- 1,2-Diacyl-sn-glycerol <=> Phosphatidate. ATP + 1,2-Diacyl-sn-glycerol <=> ADP + Phosphatidate (R02240, EC 2.7.1.107). Catalysed by diacylglycerol kinase (ATP): Q9314_18430.
- Phosphatidylethanolamine <=> Phosphatidyl-N-methylethanolamine. S-Adenosyl-L-methionine + Phosphatidylethanolamine <=> S-Adenosyl-L-homocysteine + Phosphatidyl-N-methylethanolamine (R02056, EC 2.1.1.17). Catalysed by phosphatidylethanolamine/phosphatidyl-N-methylethanolamine N-methyltransferase: Q9314_09510, Q9314_20230.
- Phosphatidyl-N-methylethanolamine <=> Phosphatidyl-N-dimethylethanolamine. S-Adenosyl-L-methionine + Phosphatidyl-N-methylethanolamine <=> S-Adenosyl-L-homocysteine + Phosphatidyl-N-dimethylethanolamine (R03424, EC 2.1.1.71). Catalysed by phosphatidylethanolamine/phosphatidyl-N-methylethanolamine N-methyltransferase: Q9314_09510, Q9314_20230.
- Phosphatidyl-N-dimethylethanolamine <=> Phosphatidylcholine. S-Adenosyl-L-methionine + Phosphatidyl-N-dimethylethanolamine <=> S-Adenosyl-L-homocysteine + Phosphatidylcholine (R01320, EC 2.1.1.71). Catalysed by phosphatidylethanolamine/phosphatidyl-N-methylethanolamine N-methyltransferase: Q9314_09510, Q9314_20230.
- ADP <=> ATP. ATP + NDP <=> ADP + Nucleoside triphosphate (R00331, EC 2.7.4.6). Catalysed by nucleoside-diphosphate kinase: ndk (Q9314_04320).
- L-Ornithine <=> L-Glutamate 5-semialdehyde. L-Ornithine + 2-Oxoglutarate <=> L-Glutamate 5-semialdehyde + L-Glutamate (R00667, EC 2.6.1.13). Catalysed by ornithine--oxo-acid transaminase: rocD (Q9314_13470).
- L-Glutamate 5-semialdehyde <=> L-Glutamyl 5-phosphate. L-Glutamate 5-semialdehyde + Orthophosphate + NADP+ <=> L-Glutamyl 5-phosphate + NADPH + H+ (R03313, EC 1.2.1.41). Catalysed by glutamate-5-semialdehyde dehydrogenase: Q9314_10830.
- N-Acetyl-L-glutamate 5-semialdehyde <=> N-Acetyl-L-glutamate 5-phosphate. N-Acetyl-L-glutamate 5-semialdehyde + Orthophosphate + NADP+ <=> N-Acetyl-L-glutamate 5-phosphate + NADPH + H+ (R03443, EC 1.2.1.38). Catalysed by N-acetyl-gamma-glutamyl-phosphate reductase: argC (Q9314_04015).
- L-Ornithine <=> Putrescine. L-Ornithine <=> Putrescine + CO2 (R00670, EC 4.1.1.17). Catalysed by ornithine decarboxylase: odc2 (Q9314_14425).
